One subsystem of AGORA2 Streptococcus mutans TCI 219, a genome-scale metabolic model of Streptococcus mutans TCI 219, version 2.01: 105 reactions and 6 genes.

reaction | equation | compartment | EC | gene rule | PMID
10-methyl-undecanoyl-ACPmalonyl-[acyl-carrier-protein] C-acyltransferase (decarboxylating) | 10-methyl-undecanoyl-ACP + H+ + Malonyl-[acyl-carrier protein] → 12-methyl-3-oxo-tridecanoyl-ACP + acyl carrier protein + CO2 | cytosol | 2.3.1.41 | KA5_RS0107525 and KA5_RS0107500 | -
12-methyl-3-oxo-tridecanoyl-ACPNADP+ oxidoreductase | 12-methyl-3-oxo-tridecanoyl-ACP + H+ + NADPH ⇌ 12-methyl-3-hydroxy-tridecanoyl-ACP + NADP+ | cytosol | 1.1.1.100 | KA5_RS0107505 | -
12-methyl-tridecanoyl-ACPmalonyl-[acyl-carrier-protein] C-acyltransferase (decarboxylating) | 12-methyl-tridecanoyl-ACP + H+ + Malonyl-[acyl-carrier protein] → 14-methyl-3-oxo-pentadecanoyl-ACP + acyl carrier protein + CO2 | cytosol | 2.3.1.41 | KA5_RS0107525 and KA5_RS0107500 | -
14-methyl-3-oxo-pentadecanoyl-ACPNADP+ oxidoreductase | 14-methyl-3-oxo-pentadecanoyl-ACP + H+ + NADPH ⇌ 14-methyl-3-hydroxy-pentadecanoyl-ACP + NADP+ | cytosol | 1.1.1.100 | KA5_RS0107505 | -
2-methylpropionyl-ACPmalonyl-[acyl-carrier-protein] C-acyltransferase (decarboxylating) | 2-methylpropionyl-ACP,isobutyryl-ACP + H+ + Malonyl-[acyl-carrier protein] → 4-methyl-3-oxo-pentanoyl-ACP + acyl carrier protein + CO2 | cytosol | 2.3.1.41 | KA5_RS0107500 and KA5_RS0107525 | -
4-methyl-3-oxo-pentanoyl-ACPNADP+ oxidoreductase | 4-methyl-3-oxo-pentanoyl-ACP + H+ + NADPH ⇌ 4-methyl-3-hydroxy-pentanoyl-ACP + NADP+ | cytosol | 1.1.1.100 | KA5_RS0107505 | -
3-methylbutanoyl-ACPmalonyl-[acyl-carrier-protein] C-acyltransferase (decarboxylating) | 3-methylbutanoyl-ACP,isovaleryl-ACP + H+ + Malonyl-[acyl-carrier protein] → 5-methyl-3-oxo-hexanoyl-ACP + acyl carrier protein + CO2 | cytosol | 2.3.1.41 | KA5_RS0107500 and KA5_RS0107525 | -
5-methyl-3-oxo-hexanoyl-ACPNADP+ oxidoreductase | 5-methyl-3-oxo-hexanoyl-ACP + H+ + NADPH ⇌ 5-methyl-3-hydroxy-hexanoyl-ACP + NADP+ | cytosol | 1.1.1.100 | KA5_RS0107505 | -
5-methyl-3-hydroxy-hexanoyl-ACP hydro-lyase | 5-methyl-3-hydroxy-hexanoyl-ACP → 5-methyl-trans-hex-2-enoyl-ACP + H2O | cytosol | 4.2.1.59 | - | -
5-methyl-trans-hex-2-enoyl-ACPNAD+ oxidoreductase (A-specific) | 5-methyl-trans-hex-2-enoyl-ACP + H+ + NADH → 5-methyl-hexanoyl-ACP + NAD+ | cytosol | 1.3.1.9 | - | -
5-methyl-hexanoyl-ACPmalonyl-[acyl-carrier-protein] C-acyltransferase (decarboxylating) | 5-methyl-hexanoyl-ACP + H+ + Malonyl-[acyl-carrier protein] → 7-methyl-3-oxo-octanoyl-ACP + acyl carrier protein + CO2 | cytosol | 2.3.1.41 | KA5_RS0107500 and KA5_RS0107525 | -
7-methyl-3-oxo-octanoyl-ACPNADP+ oxidoreductase | 7-methyl-3-oxo-octanoyl-ACP + H+ + NADPH ⇌ 7-methyl-3-hydroxy-octanoyl-ACP + NADP+ | cytosol | 1.1.1.100 | KA5_RS0107505 | -
7-methyl-3-hydroxy-octanoyl-ACP hydro-lyase | 7-methyl-3-hydroxy-octanoyl-ACP → 7-methyl-trans-oct-2-enoyl-ACP + H2O | cytosol | 4.2.1.59 | - | -
7-methyl-trans-oct-2-enoyl-ACPNAD+ oxidoreductase (A-specific) | 7-methyl-trans-oct-2-enoyl-ACP + H+ + NADH → 7-methyl-octanoyl-ACP + NAD+ | cytosol | 1.3.1.9 | - | -
7-methyl-octanoyl-ACPmalonyl-[acyl-carrier-protein] C-acyltransferase (decarboxylating) | 7-methyl-octanoyl-ACP + H+ + Malonyl-[acyl-carrier protein] → 9-methyl-3-oxo-decanoyl-ACP + acyl carrier protein + CO2 | cytosol | 2.3.1.41 | KA5_RS0107500 and KA5_RS0107525 | -
9-methyl-3-oxo-decanoyl-ACPNADP+ oxidoreductase | 9-methyl-3-oxo-decanoyl-ACP + H+ + NADPH ⇌ 9-methyl-3-hydroxy-decanoyl-ACP + NADP+ | cytosol | 1.1.1.100 | KA5_RS0107505 | -
9-methyl-3-hydroxy-decanoyl-ACP hydro-lyase | 9-methyl-3-hydroxy-decanoyl-ACP → 9-methyl-trans-dec-2-enoyl-ACP + H2O | cytosol | 4.2.1.59 | - | -
9-methyl-trans-dec-2-enoyl-ACPNAD+ oxidoreductase (A-specific) | 9-methyl-trans-dec-2-enoyl-ACP + H+ + NADH → 9-methyl-decanoyl-ACP + NAD+ | cytosol | 1.3.1.9 | - | -
9-methyl-decanoyl-ACPmalonyl-[acyl-carrier-protein] C-acyltransferase (decarboxylating) | 9-methyl-decanoyl-ACP + H+ + Malonyl-[acyl-carrier protein] → 11-methyl-3-oxo-dodecanoyl-ACP + acyl carrier protein + CO2 | cytosol | 2.3.1.41 | KA5_RS0107525 and KA5_RS0107500 | -
11-methyl-3-oxo-dodecanoyl-ACPNADP+ oxidoreductase | 11-methyl-3-oxo-dodecanoyl-ACP + H+ + NADPH ⇌ 11-methyl-3-hydroxy-dodecanoyl-ACP + NADP+ | cytosol | 1.1.1.100 | KA5_RS0107505 | -
11-methyl-3-hydroxy-dodecanoyl-ACP hydro-lyase | 11-methyl-3-hydroxy-dodecanoyl-ACP → 11-methyl-trans-dodec-2-enoyl-ACP + H2O | cytosol | 4.2.1.59 | - | -
11-methyl-trans-dodec-2-enoyl-ACPNAD+ oxidoreductase (A-specific) | 11-methyl-trans-dodec-2-enoyl-ACP + H+ + NADH → 11-methyl-dodecanoyl-ACP + NAD+ | cytosol | 1.3.1.9 | - | -
11-methyl-dodecanoyl-ACPmalonyl-[acyl-carrier-protein] C-acyltransferase (decarboxylating) | 11-methyl-dodecanoyl-ACP + H+ + Malonyl-[acyl-carrier protein] → 13-methyl-3-oxo-tetra-decanoyl-ACP + acyl carrier protein + CO2 | cytosol | 2.3.1.41 | KA5_RS0107500 and KA5_RS0107525 | -
13-methyl-3-oxo-tetra-decanoyl-ACPNADP+ oxidoreductase | 13-methyl-3-oxo-tetra-decanoyl-ACP + H+ + NADPH ⇌ 13-methyl-3-hydroxy-tetra-decanoyl-ACP + NADP+ | cytosol | 1.1.1.100 | KA5_RS0107505 | -
13-methyl-3-hydroxy-tetra-decanoyl-ACP hydro-lyase | 13-methyl-3-hydroxy-tetra-decanoyl-ACP → 13-methyl-trans-tetra-dec-2-enoyl-ACP + H2O | cytosol | 4.2.1.59 | - | -
13-methyl-trans-tetra-dec-2-enoyl-ACPNAD+ oxidoreductase (A-specific) | 13-methyl-trans-tetra-dec-2-enoyl-ACP + H+ + NADH → 13-methyl-tetra-decanoyl-ACP + NAD+ | cytosol | 1.3.1.9 | - | -
13-methyl-tetra-decanoyl-ACPmalonyl-[acyl-carrier-protein] C-acyltransferase (decarboxylating) | 13-methyl-tetra-decanoyl-ACP + H+ + Malonyl-[acyl-carrier protein] → 15-methyl-3-oxo-hexa-decanoyl-ACP + acyl carrier protein + CO2 | cytosol | 2.3.1.41 | KA5_RS0107500 and KA5_RS0107525 | -
15-methyl-3-oxo-hexa-decanoyl-ACPNADP+ oxidoreductase | 15-methyl-3-oxo-hexa-decanoyl-ACP + H+ + NADPH ⇌ 15-methyl-3-hydroxy-hexa-decanoyl-ACP + NADP+ | cytosol | 1.1.1.100 | KA5_RS0107505 | -
15-methyl-3-hydroxy-hexa-decanoyl-ACP hydro-lyase | 15-methyl-3-hydroxy-hexa-decanoyl-ACP → 15-methyl-trans-hexa-dec-2-enoyl-ACP + H2O | cytosol | 4.2.1.59 | - | -
15-methyl-trans-hexa-dec-2-enoyl-ACPNAD+ oxidoreductase (A-specific) | 15-methyl-trans-hexa-dec-2-enoyl-ACP + H+ + NADH → 15-methyl-hexa-decanoyl-ACP + NAD+ | cytosol | 1.3.1.9 | - | -
4-methyl-3-oxo-hexanoyl-ACPmalonyl-[acyl-carrier-protein] C-acyltransferase (decarboxylating) | 2-methylbutanoyl-ACP,2-methylbutyryl-ACP + H+ + Malonyl-[acyl-carrier protein] → 4-methyl-3-oxo-hexanoyl-ACP + acyl carrier protein + CO2 | cytosol | 2.3.1.41 | KA5_RS0107525 and KA5_RS0107500 | -
4-methyl-3-oxo-hexanoyl-ACPNADP+ oxidoreductase | 4-methyl-3-oxo-hexanoyl-ACP + H+ + NADPH ⇌ 4-methyl-3-hydroxy-hexanoyl-ACP + NADP+ | cytosol | 1.1.1.100 | KA5_RS0107505 | -
4-methyl-3-hydroxy-hexanoyl-ACP hydro-lyase | 4-methyl-3-hydroxy-hexanoyl-ACP → 4-methyl-trans-hex-2-enoyl-ACP + H2O | cytosol | 4.2.1.59 | - | -
4-methyl-trans-hex-2-enoyl-ACPNAD+ oxidoreductase (A-specific) | 4-methyl-trans-hex-2-enoyl-ACP + H+ + NADH → 4-methyl-hexanoyl-ACP + NAD+ | cytosol | 1.3.1.9 | - | -
4-methyl-hexanoyl-ACPmalonyl-[acyl-carrier-protein] C-acyltransferase (decarboxylating) | 4-methyl-hexanoyl-ACP + H+ + Malonyl-[acyl-carrier protein] → 6-methyl-3-oxo-octanoyl-ACP + acyl carrier protein + CO2 | cytosol | 2.3.1.41 | KA5_RS0107525 and KA5_RS0107500 | -
6-methyl-3-oxo-octanoyl-ACPNADP+ oxidoreductase | 6-methyl-3-oxo-octanoyl-ACP + H+ + NADPH ⇌ 6-methyl-3-hydroxy-octanoyl-ACP + NADP+ | cytosol | 1.1.1.100 | KA5_RS0107505 | -
6-methyl-3-hydroxy-octanoyl-ACP hydro-lyase | 6-methyl-3-hydroxy-octanoyl-ACP → 6-methyl-trans-oct-2-enoyl-ACP + H2O | cytosol | 4.2.1.59 | - | -
6-methyl-trans-oct-2-enoyl-ACPNAD+ oxidoreductase (A-specific) | 6-methyl-trans-oct-2-enoyl-ACP + H+ + NADH → 6-methyl-octanoyl-ACP + NAD+ | cytosol | 1.3.1.9 | - | -
6-methyl-octanoyl-ACPmalonyl-[acyl-carrier-protein] C-acyltransferase (decarboxylating) | 6-methyl-octanoyl-ACP + H+ + Malonyl-[acyl-carrier protein] → 8-methyl-3-oxo-decanoyl-ACP + acyl carrier protein + CO2 | cytosol | 2.3.1.41 | KA5_RS0107500 and KA5_RS0107525 | -
8-methyl-3-oxo-decanoyl-ACPNADP+ oxidoreductase | 8-methyl-3-oxo-decanoyl-ACP + H+ + NADPH ⇌ 8-methyl-3-hydroxy-decanoyl-ACP + NADP+ | cytosol | 1.1.1.100 | KA5_RS0107505 | -
8-methyl-3-hydroxy-decanoyl-ACP hydro-lyase | 8-methyl-3-hydroxy-decanoyl-ACP → 8-methyl-trans-dec-2-enoyl-ACP + H2O | cytosol | 4.2.1.59 | - | -
8-methyl-trans-dec-2-enoyl-ACPNAD+ oxidoreductase (A-specific) | 8-methyl-trans-dec-2-enoyl-ACP + H+ + NADH → 8-methyl-decanoyl-ACP + NAD+ | cytosol | 1.3.1.9 | - | -
8-methyl-decanoyl-ACPmalonyl-[acyl-carrier-protein] C-acyltransferase (decarboxylating) | 8-methyl-decanoyl-ACP + H+ + Malonyl-[acyl-carrier protein] → 10-methyl-3-oxo-dodecanoyl-ACP + acyl carrier protein + CO2 | cytosol | 2.3.1.41 | KA5_RS0107500 and KA5_RS0107525 | -
10-methyl-3-oxo-dodecanoyl-ACPNADP+ oxidoreductase | 10-methyl-3-oxo-dodecanoyl-ACP + H+ + NADPH ⇌ 10-methyl-3-hydroxy-dodecanoyl-ACP + NADP+ | cytosol | 1.1.1.100 | KA5_RS0107505 | -
10-methyl-3-hydroxy-dodecanoyl-ACP hydro-lyase | 10-methyl-3-hydroxy-dodecanoyl-ACP → 10-methyl-trans-dodec-2-enoyl-ACP + H2O | cytosol | 4.2.1.59 | - | -
10-methyl-trans-dodec-2-enoyl-ACPNAD+ oxidoreductase (A-specific) | 10-methyl-trans-dodec-2-enoyl-ACP + H+ + NADH → 10-methyl-dodecanoyl-ACP + NAD+ | cytosol | 1.3.1.9 | - | -
10-methyl-dodecanoyl-ACPmalonyl-[acyl-carrier-protein] C-acyltransferase (decarboxylating) | 10-methyl-dodecanoyl-ACP + H+ + Malonyl-[acyl-carrier protein] → 12-methyl-3-oxo-tetra-decanoyl-ACP + acyl carrier protein + CO2 | cytosol | 2.3.1.41 | KA5_RS0107500 and KA5_RS0107525 | -
12-methyl-3-oxo-tetra-decanoyl-ACPNADP+ oxidoreductase | 12-methyl-3-oxo-tetra-decanoyl-ACP + H+ + NADPH ⇌ 12-methyl-3-hydroxy-tetra-decanoyl-ACP + NADP+ | cytosol | 1.1.1.100 | KA5_RS0107505 | -
12-methyl-3-hydroxy-tetra-decanoyl-ACP hydro-lyase | 12-methyl-3-hydroxy-tetra-decanoyl-ACP → 12-methyl-trans-tetra-dec-2-enoyl-ACP + H2O | cytosol | 4.2.1.59 | - | -
12-methyl-trans-tetra-dec-2-enoyl-ACPNAD+ oxidoreductase (A-specific) | 12-methyl-trans-tetra-dec-2-enoyl-ACP + H+ + NADH → 12-methyl-tetra-decanoyl-ACP + NAD+ | cytosol | 1.3.1.9 | - | -
12-methyl-tetra-decanoyl-ACPmalonyl-[acyl-carrier-protein] C-acyltransferase (decarboxylating) | 12-methyl-tetra-decanoyl-ACP + H+ + Malonyl-[acyl-carrier protein] → 14-methyl-3-oxo-hexa-decanoyl-ACP + acyl carrier protein + CO2 | cytosol | 2.3.1.41 | KA5_RS0107525 and KA5_RS0107500 | -
14-methyl-3-oxo-hexa-decanoyl-ACPNADP+ oxidoreductase | 14-methyl-3-oxo-hexa-decanoyl-ACP + H+ + NADPH ⇌ 14-methyl-3-hydroxy-hexa-decanoyl-ACP + NADP+ | cytosol | 1.1.1.100 | KA5_RS0107505 | -
14-methyl-3-hydroxy-hexa-decanoyl-ACP hydro-lyase | 14-methyl-3-hydroxy-hexa-decanoyl-ACP → 14-methyl-trans-hexa-dec-2-enoyl-ACP + H2O | cytosol | 4.2.1.59 | - | -
14-methyl-trans-hexa-dec-2-enoyl-ACPNAD+ oxidoreductase (A-specific) | 14-methyl-trans-hexa-dec-2-enoyl-ACP + H+ + NADH → 14-methyl-hexa-decanoyl-ACP + NAD+ | cytosol | 1.3.1.9 | - | -
4-methyl-pentanoyl-ACPmalonyl-[acyl-carrier-protein] C-acyltransferase (decarboxylating) | 4-methyl-pentanoyl-ACP + H+ + Malonyl-[acyl-carrier protein] → 6-methyl-3-oxo-heptanoyl-ACP + acyl carrier protein + CO2 | cytosol | 2.3.1.41 | KA5_RS0107500 and KA5_RS0107525 | -
6-methyl-3-oxo-heptanoyl-ACPNADP+ oxidoreductase | 6-methyl-3-oxo-heptanoyl-ACP + H+ + NADPH ⇌ 6-methyl-3-hydroxy-heptanoyl-ACP + NADP+ | cytosol | 1.1.1.100 | KA5_RS0107505 | -
6-methyl-heptanoyl-ACPmalonyl-[acyl-carrier-protein] C-acyltransferase (decarboxylating) | 6-methyl-heptanoyl-ACP + H+ + Malonyl-[acyl-carrier protein] → 8-methyl-3-oxo-nonanoyl-ACP + acyl carrier protein + CO2 | cytosol | 2.3.1.41 | KA5_RS0107500 and KA5_RS0107525 | -
8-methyl-3-oxo-nonanoyl-ACPNADP+ oxidoreductase | 8-methyl-3-oxo-nonanoyl-ACP + H+ + NADPH ⇌ 8-methyl-3-hydroxy-nonanoyl-ACP + NADP+ | cytosol | 1.1.1.100 | KA5_RS0107505 | -
8-methyl-nonanoyl-ACPmalonyl-[acyl-carrier-protein] C-acyltransferase (decarboxylating) | 8-methyl-nonanoyl-ACP + H+ + Malonyl-[acyl-carrier protein] → 10-methyl-3-oxo-undecanoyl-ACP + acyl carrier protein + CO2 | cytosol | 2.3.1.41 | KA5_RS0107500 and KA5_RS0107525 | -
10-methyl-3-oxo-undecanoyl-ACPNADP+ oxidoreductase | 10-methyl-3-oxo-undecanoyl-ACP + H+ + NADPH ⇌ 10-methyl-3-hydroxy-undecanoyl-ACP + NADP+ | cytosol | 1.1.1.100 | KA5_RS0107505 | -
3-hydroxyacyl-CoA dehydratase (3-hydroxybutanoyl-CoA) | (S)-3-hydroxybutanoyl-CoA(4-) ⇌ crotonoyl-CoA(4-) + H2O | cytosol | 4.2.1.17 | WP_002279164.1 | -
3-hydroxyacyl-CoA dehydratase (3-hydroxyisobutyryl-CoA) | 2-Methylprop-2-enoyl-CoA + H2O → (S)-3-Hydroxyisobutyryl-CoA | cytosol | 4.2.1.17 | WP_002279164.1 | -
3-hydroxyacyl-CoA dehydratase (3-hydroxyoctanoyl-CoA) | (S)-3-Hydroxyoctanoyl-CoA ⇌ H2O + trans-Oct-2-enoyl-CoA | cytosol | 4.2.1.17 | WP_002279164.1 | -
3-hydroxyacyl-CoA dehydratase (3-hydroxydecanoyl-CoA) | (S)-3-Hydroxydecanoyl-CoA ⇌ trans-Dec-2-enoyl-CoA + H2O | cytosol | 4.2.1.17 | WP_002279164.1 | -
3-hydroxyacyl-CoA dehydratase (3-hydroxydodecanoyl-CoA) | (S)-3-Hydroxydodecanoyl-CoA ⇌ trans-Dodec-2-enoyl-CoA + H2O | cytosol | 4.2.1.17 | WP_002279164.1 | -
3-hydroxyacyl-CoA dehydratase (3-hydroxytetradecanoyl-CoA) | (S)-3-Hydroxytetradecanoyl-CoA ⇌ H2O + trans-Tetradec-2-enoyl-CoA | cytosol | 4.2.1.17 | WP_002279164.1 | -
3-hydroxyacyl-CoA dehydratase (3-hydroxyhexadecanoyl-CoA) | (S)-3-Hydroxyhexadecanoyl-CoA ⇌ H2O + trans-Hexadec-2-enoyl-CoA | cytosol | 4.2.1.17 | WP_002279164.1 | -
2-Methylprop-2-enoyl-CoA (2-Methylbut-2-enoyl-CoA) | 2-methylcrotonoyl-CoA(4-) + H2O ⇌ (2S,3S)-3-hydroxy-2-methylbutanoyl-CoA(4-) | cytosol | 4.2.1.17 | WP_002279164.1 | -
beta-ketoacyl-ACP synthase | Acetyl-ACP + H+ + Malonyl-[acyl-carrier protein] → acyl carrier protein + Acetoacetyl-ACP + CO2 | cytosol | 2.3.1.41 | KA5_RS0107525 and KA5_RS0107500 | -
3-oxoacyl-[acyl-carrier-protein] reductase (n-C4:0) | Acetoacetyl-ACP + H+ + NADPH ⇌ (3R)-3-Hydroxyacyl-[acyl-carrier protein] + NADP+ | cytosol | 1.1.1.100 | KA5_RS0107505 | -
3-hydroxyacyl-[acyl-carrier-protein] dehydratase (n-C4:0) | (3R)-3-Hydroxyacyl-[acyl-carrier protein] → But-2-enoyl-[acyl-carrier protein] + H2O | cytosol | 4.2.1.59 | - | -
enoyl-[acyl-carrier-protein] reductase (NADH) (n-C4:0) | But-2-enoyl-[acyl-carrier protein] + H+ + NADH → Butyryl-ACP (n-C4:0ACP) + NAD+ | cytosol | 1.3.1.9 | - | -
3-oxoacyl-[acyl-carrier-protein] synthase (n-C6:0) | Butyryl-ACP (n-C4:0ACP) + H+ + Malonyl-[acyl-carrier protein] → 3-Oxohexanoyl-[acyl-carrier protein] + acyl carrier protein + CO2 | cytosol | 2.3.1.41 | KA5_RS0107500 and KA5_RS0107525 | -
3-oxoacyl-[acyl-carrier-protein] reductase (n-C6:0) | 3-Oxohexanoyl-[acyl-carrier protein] + H+ + NADPH ⇌ (R)-3-Hydroxyhexanoyl-[acyl-carrier protein] + NADP+ | cytosol | 1.1.1.100 | KA5_RS0107505 | -
3-hydroxyacyl-[acyl-carrier-protein] dehydratase (n-C6:0) | (R)-3-Hydroxyhexanoyl-[acyl-carrier protein] → H2O + trans-Hex-2-enoyl-[acyl-carrier protein] | cytosol | 4.2.1.59 | - | -
enoyl-[acyl-carrier-protein] reductase (NADH) (n-C6:0) | H+ + NADH + trans-Hex-2-enoyl-[acyl-carrier protein] → Hexanoyl-ACP (n-C6:0ACP) + NAD+ | cytosol | 1.3.1.9 | - | -
3-oxoacyl-[acyl-carrier-protein] synthase (n-C8:0) | H+ + Hexanoyl-ACP (n-C6:0ACP) + Malonyl-[acyl-carrier protein] → 3-Oxooctanoyl-[acyl-carrier protein] + acyl carrier protein + CO2 | cytosol | 2.3.1.41 | KA5_RS0107525 and KA5_RS0107500 | -
3-oxoacyl-[acyl-carrier-protein] reductase (n-C8:0) | 3-Oxooctanoyl-[acyl-carrier protein] + H+ + NADPH ⇌ (R)-3-Hydroxyoctanoyl-[acyl-carrier protein] + NADP+ | cytosol | 1.1.1.100 | KA5_RS0107505 | -
3-hydroxyacyl-[acyl-carrier-protein] dehydratase (n-C8:0) | (R)-3-Hydroxyoctanoyl-[acyl-carrier protein] → H2O + trans-Oct-2-enoyl-[acyl-carrier protein] | cytosol | 4.2.1.59 | - | -
enoyl-[acyl-carrier-protein] reductase (NADH) (n-C8:0) | H+ + NADH + trans-Oct-2-enoyl-[acyl-carrier protein] → NAD+ + Octanoyl-ACP (n-C8:0ACP) | cytosol | 1.3.1.9 | - | -
3-oxoacyl-[acyl-carrier-protein] synthase (n-C10:0) | H+ + Malonyl-[acyl-carrier protein] + Octanoyl-ACP (n-C8:0ACP) → 3-Oxodecanoyl-[acyl-carrier protein] + acyl carrier protein + CO2 | cytosol | 2.3.1.41 | KA5_RS0107525 and KA5_RS0107500 | -
3-oxoacyl-[acyl-carrier-protein] reductase (n-C10:0) | 3-Oxodecanoyl-[acyl-carrier protein] + H+ + NADPH ⇌ (R)-3-Hydroxydecanoyl-[acyl-carrier protein] + NADP+ | cytosol | 1.1.1.100 | KA5_RS0107505 | -
3-hydroxyacyl-[acyl-carrier-protein] dehydratase (n-C10:0) | (R)-3-Hydroxydecanoyl-[acyl-carrier protein] → H2O + trans-Dec-2-enoyl-[acyl-carrier protein] | cytosol | 4.2.1.59 | - | -
enoyl-[acyl-carrier-protein] reductase (NADH) (n-C10:0) | H+ + NADH + trans-Dec-2-enoyl-[acyl-carrier protein] → Decanoyl-ACP (n-C10:0ACP) + NAD+ | cytosol | 1.3.1.9 | - | -
3-oxoacyl-[acyl-carrier-protein] synthase (n-C12:0) | Decanoyl-ACP (n-C10:0ACP) + H+ + Malonyl-[acyl-carrier protein] → 3-Oxododecanoyl-[acyl-carrier protein] + acyl carrier protein + CO2 | cytosol | 2.3.1.41 | KA5_RS0107525 and KA5_RS0107500 | -
3-oxoacyl-[acyl-carrier-protein] reductase (n-C12:0) | 3-Oxododecanoyl-[acyl-carrier protein] + H+ + NADPH ⇌ (R)-3-Hydroxydodecanoyl-[acyl-carrier protein] + NADP+ | cytosol | 1.1.1.100 | KA5_RS0107505 | -
3-hydroxyacyl-[acyl-carrier-protein] dehydratase (n-C12:0) | (R)-3-Hydroxydodecanoyl-[acyl-carrier protein] → H2O + trans-Dodec-2-enoyl-[acyl-carrier protein] | cytosol | 4.2.1.59 | - | -
enoyl-[acyl-carrier-protein] reductase (NADH) (n-C12:0) | H+ + NADH + trans-Dodec-2-enoyl-[acyl-carrier protein] → Dodecanoyl-ACP (n-C12:0ACP) + NAD+ | cytosol | 1.3.1.9 | - | -
3-oxoacyl-[acyl-carrier-protein] synthase (n-C14:0) | Dodecanoyl-ACP (n-C12:0ACP) + H+ + Malonyl-[acyl-carrier protein] → 3-Oxotetradecanoyl-[acyl-carrier protein] + acyl carrier protein + CO2 | cytosol | 2.3.1.41 | KA5_RS0107500 and KA5_RS0107525 | -
3-oxoacyl-[acyl-carrier-protein] reductase (n-C14:0) | 3-Oxotetradecanoyl-[acyl-carrier protein] + H+ + NADPH ⇌ (R)-3-Hydroxytetradecanoyl-[acyl-carrier protein] + NADP+ | cytosol | 1.1.1.100 | KA5_RS0107505 | -
3-hydroxyacyl-[acyl-carrier-protein] dehydratase (n-C14:0) | (R)-3-Hydroxytetradecanoyl-[acyl-carrier protein] → H2O + trans-Tetradec-2-enoyl-[acyl-carrier protein] | cytosol | 4.2.1.59 | - | -
enoyl-[acyl-carrier-protein] reductase (NADH) (n-C14:0) | H+ + NADH + trans-Tetradec-2-enoyl-[acyl-carrier protein] → Myristoyl-ACP (n-C14:0ACP) + NAD+ | cytosol | 1.3.1.9 | - | -
3-oxoacyl-[acyl-carrier-protein] synthase (n-C16:0) | H+ + Malonyl-[acyl-carrier protein] + Myristoyl-ACP (n-C14:0ACP) → 3-Oxohexadecanoyl-[acyl-carrier protein] + acyl carrier protein + CO2 | cytosol | 2.3.1.41 | KA5_RS0107500 and KA5_RS0107525 | -
3-oxoacyl-[acyl-carrier-protein] reductase (n-C16:0) | 3-Oxohexadecanoyl-[acyl-carrier protein] + H+ + NADPH ⇌ R-3-hydroxypalmitoyl-[acyl-carrier protein] + NADP+ | cytosol | 1.1.1.100 | KA5_RS0107505 | -
3-hydroxyacyl-[acyl-carrier-protein] dehydratase (n-C16:0) | R-3-hydroxypalmitoyl-[acyl-carrier protein] → H2O + trans-Hexadec-2-enoyl-[acyl-carrier protein] | cytosol | 4.2.1.59 | - | -
enoyl-[acyl-carrier-protein] reductase (NADH) (n-C16:0) | H+ + NADH + trans-Hexadec-2-enoyl-[acyl-carrier protein] → NAD+ + Palmitoyl-ACP (n-C16:0ACP) | cytosol | 1.3.1.9 | - | -
3-oxoacyl-[acyl-carrier-protein] synthase (n-C18:0) | H+ + Malonyl-[acyl-carrier protein] + Palmitoyl-ACP (n-C16:0ACP) → 3-Oxooctadecanoyl-[acyl-carrier protein] + acyl carrier protein + CO2 | cytosol | 2.3.1.41 | KA5_RS0107525 and KA5_RS0107500 | -
3-oxoacyl-[acyl-carrier-protein] reductase (n-C18:0) | 3-Oxooctadecanoyl-[acyl-carrier protein] + H+ + NADPH ⇌ (R)-3-Hydroxyoctadecanoyl-[acyl-carrier protein] + NADP+ | cytosol | 1.1.1.100 | KA5_RS0107505 | -
3-hydroxyacyl-[acyl-carrier-protein] dehydratase (n-C18:0) | (R)-3-Hydroxyoctadecanoyl-[acyl-carrier protein] → H2O + trans-octadec-2-enoyl-[acyl-carrier protein] | cytosol | 4.2.1.59 | - | -
enoyl-[acyl-carrier-protein] reductase (NADH) (n-C18:0) | H+ + NADH + trans-octadec-2-enoyl-[acyl-carrier protein] → NAD+ + Octadecanoyl-ACP (n-C18:0ACP) | cytosol | 1.3.1.9 | - | -
Palmitoyl Coenzyme A Hydrolase | docosanoylcoa + H2O ⇌ CoA + Behenic acid + H+ | cytosol | - | KA5_RS0100525 or WP_019316687.1 | -
Palmitoyl Coenzyme A Hydrolase | H2O + tetracosanoyl-CoA (n-C24:0CoA) ⇌ CoA + H+ + lignocerate | cytosol | 3.1.2.2 | WP_019316687.1 or KA5_RS0100525 | -
RE3237 | H2O + nervonyl coenzyme A ⇌ CoA + H+ + nervonate | cytosol | - | WP_019316687.1 or KA5_RS0100525 | -
RE3238 | 11-cis-eicosenoyl-CoA + H2O ⇌ Eicosenoic acid + CoA + H+ | cytosol | - | KA5_RS0100525 or WP_019316687.1 | -
RE3239 | cis-13-docosenoyl-CoA + H2O ⇌ CoA + docosenoic acid (C22:1) + H+ | cytosol | - | WP_019316687.1 or KA5_RS0100525 | -

Genes: KA5_RS0107505, KA5_RS0107525, KA5_RS0107500, WP_002279164.1, KA5_RS0100525, WP_019316687.1

Subsystem: Fatty acid synthesis